Bile acid metabolism in Lactobacillus reuteri lpuph
Subsystem of AGORA2 Lactobacillus reuteri lpuph, a genome-scale metabolic model of Lactobacillus reuteri lpuph, version 2.01. It holds 8 reactions and 7 genes.
Reactions are grouped by the subsystem they have in other AGORA2 strains.

reaction | equation | compartment | EC | gene rule | PMID
DHOCEHL: 7alpha,12alpha-dihydroxy-3-oxochol-4-enoate hydro-lyase | 7alpha,12alpha-Dihydroxy-3-oxochol-4-enoate ⇌ H2O + 12alpha-Hydroxy-3-oxochola-4,6-dienoate | cytoplasm | - | WP_003666443.1 | -
GCDCHOLBHSe: Glycochenodeoxycholate hydrolysis by bile salt hydrolase (EC 3.5.1.24) | glycochenodeoxycholate + H2O → chenodeoxycholate + Glycine + H+ | extracellular | - | 863368.3.1768.peg | -
GCHOLBHSe: Glycocholate hydrolysis by bile salt hydrolase (EC 3.5.1.24) | glycocholate + H2O → Cholate + Glycine + H+ | extracellular | - | 863368.3.1768.peg | -
GDCABSHe: Glycodeoxycholate hydrolysis by bile salt hydrolase (EC 3.5.1.24) | Glycodeoxycholic Acid + H2O → deoxycholic acid + Glycine + H+ | extracellular | - | ECQ_RS0101265 or WP_029507525.1 or ECQ_RS0102490 or WP_019253052.1 | -
HC01459OR: rxn03289 | 3alpha,7alpha,12alpha,24-Tetrahydroxy-5beta-cholestanoyl-CoA + NAD+ ⇌ 3alpha,7alpha,12alpha-trihydroxy-24-oxo-5beta-cholestan-26-oyl-CoA(4-) + H+ + NADH | cytoplasm | - | ECQ_RS0103210 | -
TCDCHOLBHSe: Taurochenodeoxycholate hydrolysis by bile salt hydrolase (EC 3.5.1.24, EC 3.5.1.74) | H2O + taurochenodeoxycholate → chenodeoxycholate + H+ + Taurine | extracellular | - | 863368.3.1768.peg | -
TCHOLBHSe: Taurocholate hydrolysis by bile salt hydrolase (EC 3.5.1.24) | H2O + taurocholate → Cholate + H+ + Taurine | extracellular | - | 863368.3.1768.peg | -
TDCABSHe: Taurodeoxycholate hydrolysis by bile salt hydrolase (EC 3.5.1.24) | H2O + Taurodeoxycholic acid → deoxycholic acid + Taurine | extracellular | - | ECQ_RS0101265 or WP_029507525.1 or ECQ_RS0102490 or WP_019253052.1 | -

Genes: WP_003666443.1, 863368.3.1768.peg, ECQ_RS0101265, WP_029507525.1, ECQ_RS0102490, WP_019253052.1, ECQ_RS0103210